AGORA2 Salmonella enterica subsp enterica serovar Gallinarum str 9184: Unassigned
Organism: Salmonella enterica subsp enterica serovar Gallinarum str 9184
6 reactions and 19 genes.

1. Oxaloacetate Decarboxylase (OAADC), EC 1.1.1.38, 1.1.1.40, 4.1.1.-, 4.1.1.3
   H+ + Oxaloacetate => CO2 + Pyruvate  (cytosol)
   Genes: (SEEG9184_RS04015 or SEEG9184_RS20650 or SEEG9184_RS17005) or (SEEG9184_RS04020 or SEEG9184_RS17000 or SEEG9184_RS20655) or (SEEG9184_RS16995 or SEEG9184_RS20660 or SEEG9184_RS04025)

2. Propanoate:CoA ligase (AMP-forming) irreversible (r0318i)
   ATP + H+ + Propionate => Propinol adenylate + Diphosphate  (cytosol)
   Genes: WP_000083871.1 or SEEG9184_RS22560

3. Propinol Adenylate:Coa Ligase (AMP-Forming) Ec:6.2.1.17 Ec:6.2.1.1 (r0220)
   Propinol adenylate + CoA <=> AMP + H+ + Propanoyl-CoA  (cytosol)
   Genes: SEEG9184_RS22560 or WP_000083871.1

4. ATP:(R)-Glycerate 3-Phosphotransferase Ec:2.7.1.31 (r0339)
   ATP + D-glycerate => 3-Phospho-D-glycerate + ADP + H+  (cytosol)
   Genes: (WP_000706370.1 or SEEG9184_RS18140 or WP_000706602.1 or SEEG9184_RS07915) or (WP_000789739.1 or SEEG9184_RS12315 or SEEG9184_RS08205)

5. Isocitrate:NADP+ Oxidoreductase (Decarboxylating) Ec:1.1.1.42 (r0422)
   Isocitrate + NADP+ <=> oxalatosuccinate(3-) + H+ + NADPH  (cytosol)
   Genes: SEEG9184_RS11185

6. Oxalosuccinate:NADP+ Oxidoreductase (Decarboxylating) Ec:1.1.1.42 (r0082)
   oxalatosuccinate(3-) + H+ => 2-Oxoglutarate + CO2  (cytosol)
   Genes: SEEG9184_RS11185

Genes: SEEG9184_RS04015, SEEG9184_RS20650, SEEG9184_RS17005, SEEG9184_RS04020, SEEG9184_RS17000, SEEG9184_RS20655, SEEG9184_RS16995, SEEG9184_RS20660, SEEG9184_RS04025, SEEG9184_RS11185, SEEG9184_RS22560, WP_000083871.1, WP_000706370.1, SEEG9184_RS18140, WP_000706602.1, SEEG9184_RS07915, WP_000789739.1, SEEG9184_RS12315, SEEG9184_RS08205